Sulfur metabolism in Escherichia coli P0302308 4
Subsystem of AGORA2 Escherichia coli P0302308 4, a genome-scale metabolic model of Escherichia coli P0302308 4, version 2.01. It holds 8 reactions and 10 genes.

reaction | equation | compartment | EC | gene rule | PMID
Adenosine phosphosulfate reductase (Menaquinol) | Menaquinol 8 + Phosphoadenosine phosphosulfate → 2 H+ + Menaquinone 8 + adenosine 3,5-bismonophosphate(4-) + Sulfite | cytosol | 1.8.4.8 | 1116156.3.3352_12.peg | -
sulfite reductase (NADPH2) | 5 H+ + 3 NADPH + Sulfite → 3 H2O + Hydrogen sulfide + 3 NADP+ | cytosol | 1.8.1.2 | 1116156.3.3353_14.peg or 1116156.3.3354_15.peg | -
Thiosulfate Sulfurtransferase | hydrogen cyanide + thiosulfate(2-) ⇌ H+ + Sulfite + thiocyanate | cytosol | 2.8.1.1 | ECP03023084_RS04915 | -
Sulfate adenyltransferase | ATP + GTP + H2O + sulfate → 5-adenylyl sulfate(2-) + GDP + phosphate + Diphosphate | cytosol | 2.7.7.4 | ECP03023084_RS08215 and ECP03023084_RS08220 | -
Taurine dioxygenase | 2-Oxoglutarate + O2 + Taurine → Aminoacetaldehyde + CO2 + H+ + Sulfite + Succinate | cytosol | 1.14.11.17 | ECP03023084_RS19635 | -
FMN-dependent monooxygenase taurine | Reduced FMN + O2 + Taurine → Aminoacetaldehyde + FMN + H2O + H+ + Sulfite | cytosol | - | ECP03023084_RS16600 | -
AMP,sulfite:thioredoxin-disulfide oxidoreductase(adenosine-5-phosphosulfate-forming) | H2O + Phosphoadenosine phosphosulfate + Reduced thioredoxin → AMP + 2 H+ + phosphate + Sulfite + Oxidized thioredoxin | cytosol | 1.8.4.10 | unknown gene and ECP03023084_RS08160 | -
Thioredoxin reductase (EC 1.8.1.9) | H+ + NADPH + Oxidized thioredoxin ⇌ NADP+ + Reduced thioredoxin | cytosol | 1.8.1.9 | ECP03023084_RS17000 | -